One subsystem of 2702.327 (emmamglass/Gardnerella_Pangenome), a genome-scale metabolic model of Gardnerella vaginalis: 38 reactions and 49 genes.
The model file names no subsystems; reactions are grouped by the subsystem or pathway that their identifiers have in BiGG, VMH, KEGG or MetaCyc, so a group may be only a fragment of its pathway.
Identifiers like gvh:HMPREF9231_0806 are KEGG genes, often of other species, which seem to stand in for this genome's matching genes.

1. CARBPSYN-RXN, EC 6.3.5.5
   H2CO3 + H2O + 2 ATP + L-Glutamine → Carbamoylphosphate + 2 ADP + Phosphate + L-Glutamate + 2 H+  (cytosol)
   Genes: gvh:HMPREF9231_0806 or gvh:HMPREF9231_0807 or haxi:HAALTHF_04080n

2. ASPCARBTRANS-RXN, EC 2.1.3.2
   L-Aspartate + Carbamoylphosphate → N-Carbamoyl-L-aspartate + Phosphate + H+  (cytosol)
   Genes: gvh:HMPREF9231_0816

3. Dihydroorotase, EC 3.5.2.3
   H+ + N-Carbamoyl-L-aspartate ⇌ H2O + S-Dihydroorotate  (cytosol)
   Genes: gvg:HMPREF0421_20749

4. (S)-dihydroorotate:quinone oxidoreductase, EC 1.3.5.2
   S-Dihydroorotate + Chinone ⇌ Orotate + Quinol  (cytosol)
   Genes: gvh:HMPREF9231_1161

5. OPRT, EC 2.4.2.10
   Orotidylic acid + PPi + H+ ⇌ PRPP + Orotate  (cytosol)
   Genes: bla:BLA_0674 or gvh:HMPREF9231_0811

6. UMP diphosphorylase, EC 2.4.2.9
   Uracil + PRPP → PPi + H+ + UMP  (cytosol)
   Genes: gvg:HMPREF0421_20089

7. Ump Kinase, EC 2.7.4.14, 2.7.4.22, 2.7.4.4
   UMP + ATP + H+ ⇌ ADP + UDP  (cytosol)
   Genes: gvg:HMPREF0421_20809 or ske:Sked_19860

8. Rxnqt-4150, EC 3.1.3.5
   H2O + UMP → Uridine + Phosphate  (cytosol)
   Genes: bih:BIP78_1623

9. Uridine:Phosphate Alpha-D-Ribosyltransferase, EC 2.4.2.2, 2.4.2.3
   Phosphate + Uridine ⇌ Uracil + Ribose 1-phosphate  (cytosol)
   Genes: psyt:DSAG12_03462

10. deoxyuridine:orthophosphate 2-deoxy-D-ribosyltransferase, EC 2.4.2.1, 2.4.2.23, 2.4.2.3
   Phosphate + Deoxyuridine ⇌ deoxyribose-1-phosphate + Uracil  (cytosol)
   Genes: psyt:DSAG12_03462

11. (S)-Dihydroorotate:Nad+ Oxidoreductase, EC 1.3.1.14, 1.3.3.2
   NAD + S-Dihydroorotate ⇌ NADH + H+ + Orotate  (cytosol)
   Genes: gvg:HMPREF0421_20752

12. UTP:RNA uridylyltransferase, EC 2.7.7.48, 2.7.7.52, 2.7.7.6
   PPi → UTP  (cytosol)
   Genes: gvh:HMPREF9231_0803 or gvg:HMPREF0421_21209 or gvg:HMPREF0421_21258 or gvh:HMPREF9231_0331

13. CTP aminohydrolase, EC 3.5.4.13
   H2O + CTP + H+ ⇌ NH3 + UTP  (cytosol)
   Genes: gvg:HMPREF0421_20194

14. CTP synthase, EC 6.3.4.2
   H2O + ATP + L-Glutamine + UTP → ADP + Phosphate + L-Glutamate + CTP + 2 H+  (cytosol)
   Genes: gvh:HMPREF9231_0452

15. Utp:Ammonia Ligase (Adp-Forming), EC 6.3.4.2
   ATP + NH3 + UTP → ADP + Phosphate + CTP + 2 H+  (cytosol)
   Genes: gvh:HMPREF9231_0452

16. Ctp:Rna Cytidylyltransferase (Dna-Directed), EC 2.7.7.48, 2.7.7.6
   PPi → CTP  (cytosol)
   Genes: gvh:HMPREF9231_0803 or gvg:HMPREF0421_21209 or gvg:HMPREF0421_21258 or gvh:HMPREF9231_0331

17. 5'-Nucleotidase (Dcmp), EC 3.1.3.-, 3.1.3.5
   dCMP + H2O → Deoxycytidine + Phosphate  (cytosol)
   Genes: bih:BIP78_1623

18. Cytidine-5'-Monophosphate Phosphohydrolase, EC 3.1.3.5, 3.1.3.91
   H2O + CMP → Cytidine + Phosphate  (cytosol)
   Genes: bih:BIP78_1623

19. ODCase, EC 4.1.1.23
   H+ + Orotidylic acid → CO2 + UMP  (cytosol)
   Genes: gvh:HMPREF9231_0805 or gvh:HMPREF9231_0814

20. Deoxycytidine Triphosphate:Dna Deoxynucleotidyltransferase (Dna-Directed), EC 2.7.7.7
   PPi → dCTP  (cytosol)
   Genes: brm:Bmur_2247 or gvh:HMPREF9231_0002 or sphd:HY78_02190 or gvh:HMPREF9231_1282 or gvg:HMPREF0421_21184 or sti:Sthe_0940 or hho:HydHO_0530 or gvh:HMPREF9231_0826 or gvh:HMPREF9231_1326 or gvg:HMPREF0421_20562 or gvg:HMPREF0421_20519

21. Dctp Deaminase, EC 3.5.4.13
   H2O + H+ + dCTP ⇌ NH3 + dUTP  (cytosol)
   Genes: gvg:HMPREF0421_20194

22. Dutp Pyrophosphatase, EC 3.6.1.19, 3.6.1.23
   dUTP + H2O → dUMP + PPi + 2 H+  (cytosol)
   Genes: cst:CLOST_0588 or gvg:HMPREF0421_20624 or gvh:HMPREF9231_1158

23. 5'-Nucleotidase (Dump), EC 3.1.3.5
   H2O + dUMP → Deoxyuridine + Phosphate  (cytosol)
   Genes: bih:BIP78_1623

24. ATP:dUMP phosphotransferase, EC 2.7.4.4, 2.7.4.9
   ATP + H+ + dUMP ⇌ dUDP + ADP  (cytosol)
   Genes: gvg:HMPREF0421_20269

25. 2'-Deoxyuridine 5'-diphosphate:oxidized-thioredoxin, EC 1.17.4.1
   UDP + trdrd ⇌ H2O + dUDP + trdox  (cytosol)
   Genes: mev:Metev_0772 or gvg:HMPREF0421_21332 or gvg:HMPREF0421_21333

26. Thioredoxin Reductase (Nadph), EC 1.6.4.5, 1.8.1.9
   trdox + NADPH + H+ ⇌ trdrd + NADP  (cytosol)
   Genes: tsm:ASU32_13775 or tvo:TVG1183005 or gvg:HMPREF0421_20118 or cmr:Cycma_1744

27. 2'-Deoxycytidine diphosphate:oxidized-thioredoxin 2'-oxidoreductase, EC 1.17.4.1
   CDP + trdrd ⇌ dCDP + H2O + trdox  (cytosol)
   Genes: mev:Metev_0772 or gvg:HMPREF0421_21332 or gvg:HMPREF0421_21333

28. Cytidylate Kinase, EC 2.7.4.14, 2.7.4.25
   ATP + H+ + dCMP ⇌ ADP + dCDP  (cytosol)
   Genes: ske:Sked_19860

29. 5,10-Methylenetetrahydrofolate:dUMP C-methyltransferase, EC 2.1.1.45
   5-10-Methylenetetrahydrofolate + dUMP → dTMP + Dihydrofolate  (cytosol)
   Genes: gvg:HMPREF0421_20547

30. 5'-nucleotidase (dTMP), EC 3.1.3.35, 3.1.3.5
   dTMP + H2O → Thymidine + Phosphate  (cytosol)
   Genes: bih:BIP78_1623

31. Thymidylate Kinase, EC 2.7.4.12, 2.7.4.13, 2.7.4.9
   ATP + H+ + dTMP ⇌ dTDP + ADP  (cytosol)
   Genes: gvg:HMPREF0421_20269

32. Deoxythymidine Triphosphate:Dna Deoxynucleotidyltransferase (Dna-Directed), EC 2.7.7.7
   PPi → TTP  (cytosol)
   Genes: brm:Bmur_2247 or gvh:HMPREF9231_0002 or sphd:HY78_02190 or gvh:HMPREF9231_1282 or gvg:HMPREF0421_21184 or sti:Sthe_0940 or hho:HydHO_0530 or gvh:HMPREF9231_0826 or gvh:HMPREF9231_1326 or gvg:HMPREF0421_20562 or gvg:HMPREF0421_20519

33. Polyribonucleotide:Phosphate Uridylyltransferase, EC 2.7.7.8
   Phosphate → UDP  (cytosol)
   Genes: gvg:HMPREF0421_20335

34. Polyribonucleotide:Phosphate Cytidylyltransferase, EC 2.7.7.8
   Phosphate → CDP  (cytosol)
   Genes: gvg:HMPREF0421_20335

35. Cytidylate Kinase, EC 2.7.4.14, 2.7.4.25
   ATP + CMP + H+ ⇌ ADP + CDP  (cytosol)
   Genes: ske:Sked_19860

36. Cytidine-5'-Monophosphate Phosphoribohydrolase, EC 3.2.2.10
   H2O + CMP ⇌ Cytosine + alpha-D-Ribose 5-phosphate  (cytosol)
   Genes: prag:EKN56_03970

37. ATP:pseudouridine 5'-phosphotransferase, EC 2.7.1.83
   Pseudouridine + ATP ⇌ Pseudouridine 5'-phosphate + ADP + H+  (cytosol)
   Genes: gvg:HMPREF0421_21148

38. P1,P4-Bis(5'-Uridyl)-Tetraphosphate Uridylohydrolase, EC 3.6.1.17
   UppppU + H2O → UTP + H+ + UMP  (cytosol)
   Genes: pas:Pars_2202

Subsystem: Pyrimidine metabolism